A KEGG organism pathway
Organism: Drosophila sechellia (Eukaryotes > Animals > Insects > Diptera) (part 1 of 9)
The steps and any description are KEGG's general ones. This genome's genes are matched to them by orthology.

Reaction sequence 1
Step 1: Acetyl-[acyl-carrier protein] + Malonyl-[acyl-carrier protein] <=> Acetoacetyl-[acp]. Acetyl-[acyl-carrier protein] + Malonyl-[acyl-carrier protein] <=> Acetoacetyl-[acp] + CO2 + Acyl-carrier protein (R04355, EC 2.3.1.179, 2.3.1.85). Catalysed by fatty acid synthase, animal type: FASN2 (116803584), FASN1 (6613200), FASN3 (6620584); 3-oxoacyl-[acyl-carrier-protein] synthase II: 6614000.
Step 2: Acetoacetyl-[acp] <=> (3R)-3-Hydroxybutanoyl-[acyl-carrier protein]. (3R)-3-Hydroxybutanoyl-[acyl-carrier protein] + NADP+ <=> Acetoacetyl-[acp] + NADPH + H+ (R04533, EC 2.3.1.85). Catalysed by fatty acid synthase, animal type: FASN2, FASN1, FASN3.
Step 3: (3R)-3-Hydroxybutanoyl-[acyl-carrier protein] <=> But-2-enoyl-[acyl-carrier protein]. (3R)-3-Hydroxybutanoyl-[acyl-carrier protein] <=> But-2-enoyl-[acyl-carrier protein] + H2O (R04428, EC 2.3.1.85). Catalysed by fatty acid synthase, animal type: FASN2, FASN1, FASN3.
Step 4: But-2-enoyl-[acyl-carrier protein] <=> Butyryl-[acp]. Butyryl-[acp] + NADP+ <=> But-2-enoyl-[acyl-carrier protein] + NADPH + H+ (R04430, EC 2.3.1.85, 1.3.1.-). Catalysed by fatty acid synthase, animal type: FASN2, FASN1, FASN3; mitochondrial enoyl-[acyl-carrier protein] reductase / trans-2-enoyl-CoA reductase: 6609062.
Step 5: Butyryl-[acp] + Malonyl-[acyl-carrier protein] <=> 3-Oxohexanoyl-[acp]. Butyryl-[acp] + Malonyl-[acyl-carrier protein] <=> 3-Oxohexanoyl-[acp] + CO2 + Acyl-carrier protein (R04952, EC 2.3.1.179, 2.3.1.85). Catalysed by fatty acid synthase, animal type: FASN2, FASN1, FASN3; 3-oxoacyl-[acyl-carrier-protein] synthase II: 6614000.
Step 6: 3-Oxohexanoyl-[acp] <=> (3R)-3-Hydroxyhexanoyl-[acyl-carrier protein]. (3R)-3-Hydroxyhexanoyl-[acyl-carrier protein] + NADP+ <=> 3-Oxohexanoyl-[acp] + NADPH + H+ (R04953, EC 2.3.1.85). Catalysed by fatty acid synthase, animal type: FASN2, FASN1, FASN3.
Step 7: (3R)-3-Hydroxyhexanoyl-[acyl-carrier protein] <=> trans-Hex-2-enoyl-[acp]. (3R)-3-Hydroxyhexanoyl-[acyl-carrier protein] <=> trans-Hex-2-enoyl-[acp] + H2O (R04954, EC 2.3.1.85). Catalysed by fatty acid synthase, animal type: FASN2, FASN1, FASN3.
Step 8: trans-Hex-2-enoyl-[acp] <=> Hexanoyl-[acp]. Hexanoyl-[acp] + NADP+ <=> trans-Hex-2-enoyl-[acp] + NADPH + H+ (R04956, EC 2.3.1.85, 1.3.1.-). Catalysed by fatty acid synthase, animal type: FASN2, FASN1, FASN3; mitochondrial enoyl-[acyl-carrier protein] reductase / trans-2-enoyl-CoA reductase: 6609062.
Step 9: Hexanoyl-[acp] + Malonyl-[acyl-carrier protein] <=> 3-Oxooctanoyl-[acp]. Hexanoyl-[acp] + Malonyl-[acyl-carrier protein] <=> 3-Oxooctanoyl-[acp] + CO2 + Acyl-carrier protein (R04957, EC 2.3.1.179, 2.3.1.85). Catalysed by fatty acid synthase, animal type: FASN2, FASN1, FASN3; 3-oxoacyl-[acyl-carrier-protein] synthase II: 6614000.
Step 10: 3-Oxooctanoyl-[acp] <=> (3R)-3-Hydroxyoctanoyl-[acyl-carrier protein]. (3R)-3-Hydroxyoctanoyl-[acyl-carrier protein] + NADP+ <=> 3-Oxooctanoyl-[acp] + NADPH + H+ (R04536, EC 2.3.1.85). Catalysed by fatty acid synthase, animal type: FASN2, FASN1, FASN3.
Step 11: (3R)-3-Hydroxyoctanoyl-[acyl-carrier protein] <=> trans-Oct-2-enoyl-[acp]. (3R)-3-Hydroxyoctanoyl-[acyl-carrier protein] <=> trans-Oct-2-enoyl-[acp] + H2O (R04537, EC 2.3.1.85). Catalysed by fatty acid synthase, animal type: FASN2, FASN1, FASN3.
Step 12: trans-Oct-2-enoyl-[acp] <=> Octanoyl-[acp]. Octanoyl-[acp] + NADP+ <=> trans-Oct-2-enoyl-[acp] + NADPH + H+ (R04959, EC 2.3.1.85, 1.3.1.-). Catalysed by fatty acid synthase, animal type: FASN2, FASN1, FASN3; mitochondrial enoyl-[acyl-carrier protein] reductase / trans-2-enoyl-CoA reductase: 6609062.
Step 13: Octanoyl-[acp] + Malonyl-[acyl-carrier protein] <=> 3-Oxodecanoyl-[acp]. Octanoyl-[acp] + Malonyl-[acyl-carrier protein] <=> 3-Oxodecanoyl-[acp] + CO2 + Acyl-carrier protein (R04960, EC 2.3.1.179, 2.3.1.85). Catalysed by fatty acid synthase, animal type: FASN2, FASN1, FASN3; 3-oxoacyl-[acyl-carrier-protein] synthase II: 6614000.
Step 14: 3-Oxodecanoyl-[acp] <=> (3R)-3-Hydroxydecanoyl-[acyl-carrier protein]. (3R)-3-Hydroxydecanoyl-[acyl-carrier protein] + NADP+ <=> 3-Oxodecanoyl-[acp] + NADPH (R04534, EC 2.3.1.85). Catalysed by fatty acid synthase, animal type: FASN2, FASN1, FASN3.
Step 15: (3R)-3-Hydroxydecanoyl-[acyl-carrier protein] <=> trans-Dec-2-enoyl-[acp]. (3R)-3-Hydroxydecanoyl-[acyl-carrier protein] <=> trans-Dec-2-enoyl-[acp] + H2O (R04535, EC 2.3.1.85). Catalysed by fatty acid synthase, animal type: FASN2, FASN1, FASN3.
Step 16: trans-Dec-2-enoyl-[acp] <=> Decanoyl-[acp]. Decanoyl-[acp] + NADP+ <=> trans-Dec-2-enoyl-[acp] + NADPH + H+ (R04962, EC 2.3.1.85, 1.3.1.-). Catalysed by fatty acid synthase, animal type: FASN2, FASN1, FASN3; mitochondrial enoyl-[acyl-carrier protein] reductase / trans-2-enoyl-CoA reductase: 6609062.
Step 17: Decanoyl-[acp] + Malonyl-[acyl-carrier protein] <=> 3-Oxododecanoyl-[acp]. Decanoyl-[acp] + Malonyl-[acyl-carrier protein] <=> 3-Oxododecanoyl-[acp] + CO2 + Acyl-carrier protein (R04963, EC 2.3.1.179, 2.3.1.85). Catalysed by fatty acid synthase, animal type: FASN2, FASN1, FASN3; 3-oxoacyl-[acyl-carrier-protein] synthase II: 6614000.
Step 18: 3-Oxododecanoyl-[acp] <=> (3R)-3-Hydroxydodecanoyl-[acyl-carrier protein]. (3R)-3-Hydroxydodecanoyl-[acyl-carrier protein] + NADP+ <=> 3-Oxododecanoyl-[acp] + NADPH + H+ (R04964, EC 2.3.1.85). Catalysed by fatty acid synthase, animal type: FASN2, FASN1, FASN3.
Step 19: (3R)-3-Hydroxydodecanoyl-[acyl-carrier protein] <=> trans-Dodec-2-enoyl-[acp]. (3R)-3-Hydroxydodecanoyl-[acyl-carrier protein] <=> trans-Dodec-2-enoyl-[acp] + H2O (R04965, EC 2.3.1.85). Catalysed by fatty acid synthase, animal type: FASN2, FASN1, FASN3.
Step 20: trans-Dodec-2-enoyl-[acp] <=> Dodecanoyl-[acyl-carrier protein]. Dodecanoyl-[acyl-carrier protein] + NADP+ <=> trans-Dodec-2-enoyl-[acp] + NADPH + H+ (R04725, EC 2.3.1.85, 1.3.1.-). Catalysed by fatty acid synthase, animal type: FASN2, FASN1, FASN3; mitochondrial enoyl-[acyl-carrier protein] reductase / trans-2-enoyl-CoA reductase: 6609062.
Step 21: Dodecanoyl-[acyl-carrier protein] + Malonyl-[acyl-carrier protein] <=> 3-Oxotetradecanoyl-[acp]. Dodecanoyl-[acyl-carrier protein] + Malonyl-[acyl-carrier protein] <=> 3-Oxotetradecanoyl-[acp] + CO2 + Acyl-carrier protein (R04726, EC 2.3.1.179, 2.3.1.85). Catalysed by fatty acid synthase, animal type: FASN2, FASN1, FASN3; 3-oxoacyl-[acyl-carrier-protein] synthase II: 6614000.
Step 22: 3-Oxotetradecanoyl-[acp] <=> (3R)-3-Hydroxytetradecanoyl-[acyl-carrier protein]. (3R)-3-Hydroxytetradecanoyl-[acyl-carrier protein] + NADP+ <=> 3-Oxotetradecanoyl-[acp] + NADPH + H+ (R04566, EC 2.3.1.85). Catalysed by fatty acid synthase, animal type: FASN2, FASN1, FASN3.
Step 23: (3R)-3-Hydroxytetradecanoyl-[acyl-carrier protein] <=> trans-Tetradec-2-enoyl-[acp]. (3R)-3-Hydroxytetradecanoyl-[acyl-carrier protein] <=> trans-Tetradec-2-enoyl-[acp] + H2O (R04568, EC 2.3.1.85). Catalysed by fatty acid synthase, animal type: FASN2, FASN1, FASN3.
Step 24: trans-Tetradec-2-enoyl-[acp] <=> Tetradecanoyl-[acp]. Tetradecanoyl-[acp] + NADP+ <=> trans-Tetradec-2-enoyl-[acp] + NADPH + H+ (R04967, EC 2.3.1.85, 1.3.1.-). Catalysed by fatty acid synthase, animal type: FASN2, FASN1, FASN3; mitochondrial enoyl-[acyl-carrier protein] reductase / trans-2-enoyl-CoA reductase: 6609062.
Step 25: Tetradecanoyl-[acp] + Malonyl-[acyl-carrier protein] <=> 3-Oxohexadecanoyl-[acp]. Tetradecanoyl-[acp] + Malonyl-[acyl-carrier protein] <=> 3-Oxohexadecanoyl-[acp] + CO2 + Acyl-carrier protein (R04968, EC 2.3.1.179, 2.3.1.85). Catalysed by fatty acid synthase, animal type: FASN2, FASN1, FASN3; 3-oxoacyl-[acyl-carrier-protein] synthase II: 6614000.
Step 26: 3-Oxohexadecanoyl-[acp] <=> (3R)-3-Hydroxypalmitoyl-[acyl-carrier protein]. (3R)-3-Hydroxypalmitoyl-[acyl-carrier protein] + NADP+ <=> 3-Oxohexadecanoyl-[acp] + NADPH + H+ (R04543, EC 2.3.1.85). Catalysed by fatty acid synthase, animal type: FASN2, FASN1, FASN3.
Step 27: (3R)-3-Hydroxypalmitoyl-[acyl-carrier protein] <=> trans-Hexadec-2-enoyl-[acp]. (3R)-3-Hydroxypalmitoyl-[acyl-carrier protein] <=> trans-Hexadec-2-enoyl-[acp] + H2O (R04544, EC 2.3.1.85). Catalysed by fatty acid synthase, animal type: FASN2, FASN1, FASN3.
Step 28: trans-Hexadec-2-enoyl-[acp] <=> Hexadecanoyl-[acp]. Hexadecanoyl-[acp] + NADP+ <=> trans-Hexadec-2-enoyl-[acp] + NADPH + H+ (R04970, EC 2.3.1.85, 1.3.1.-). Catalysed by fatty acid synthase, animal type: FASN2, FASN1, FASN3; mitochondrial enoyl-[acyl-carrier protein] reductase / trans-2-enoyl-CoA reductase: 6609062.

Reaction sequence 2 (genes listed for only part of it)
Step 1: Palmitoyl-CoA <=> trans-Hexadec-2-enoyl-CoA. Palmitoyl-CoA + FAD <=> trans-Hexadec-2-enoyl-CoA + FADH2 (R01279, EC 1.3.8.7, 1.3.8.9). Catalysed by acyl-CoA dehydrogenase: Mcad (6604766); very long chain acyl-CoA dehydrogenase: Acadvl (6609917).
Step 2: trans-Hexadec-2-enoyl-CoA <=> (S)-3-Hydroxyhexadecanoyl-CoA. (S)-3-Hydroxyhexadecanoyl-CoA <=> trans-Hexadec-2-enoyl-CoA + H2O (R04738, EC 4.2.1.17). Catalysed by enoyl-CoA hydratase: Echs1 (6609058); enoyl-CoA hydratase / long-chain 3-hydroxyacyl-CoA dehydrogenase: Mtpalpha (6611826).
Step 3: (S)-3-Hydroxyhexadecanoyl-CoA <=> 3-Oxopalmitoyl-CoA. (S)-3-Hydroxyhexadecanoyl-CoA + NAD+ <=> 3-Oxopalmitoyl-CoA + NADH + H+ (R04737, EC 1.1.1.211). Catalysed by enoyl-CoA hydratase / long-chain 3-hydroxyacyl-CoA dehydrogenase: Mtpalpha.
Step 4: 3-Oxopalmitoyl-CoA <=> Tetradecanoyl-CoA + Acetyl-CoA. Tetradecanoyl-CoA + Acetyl-CoA <=> CoA + 3-Oxopalmitoyl-CoA (R03991, EC 2.3.1.16). Catalysed by acetyl-CoA acyltransferase 2: yip2 (6611877); acetyl-CoA acyltransferase: Mtpbeta (6615789).
Step 5: Tetradecanoyl-CoA <=> trans-Tetradec-2-enoyl-CoA. Tetradecanoyl-CoA + FAD <=> trans-Tetradec-2-enoyl-CoA + FADH2 (R03990, EC 1.3.8.7, 1.3.8.9). Catalysed by acyl-CoA dehydrogenase: Mcad; very long chain acyl-CoA dehydrogenase: Acadvl.
Step 6: trans-Tetradec-2-enoyl-CoA <=> (S)-3-Hydroxytetradecanoyl-CoA. (S)-3-Hydroxytetradecanoyl-CoA <=> trans-Tetradec-2-enoyl-CoA + H2O (R04740, EC 4.2.1.17). Catalysed by enoyl-CoA hydratase: Echs1; enoyl-CoA hydratase / long-chain 3-hydroxyacyl-CoA dehydrogenase: Mtpalpha.
Step 7: (S)-3-Hydroxytetradecanoyl-CoA <=> 3-Oxotetradecanoyl-CoA. (S)-3-Hydroxytetradecanoyl-CoA + NAD+ <=> 3-Oxotetradecanoyl-CoA + NADH (R04739, EC 1.1.1.211). Catalysed by enoyl-CoA hydratase / long-chain 3-hydroxyacyl-CoA dehydrogenase: Mtpalpha.
Step 8: 3-Oxotetradecanoyl-CoA <=> Lauroyl-CoA + Acetyl-CoA. Lauroyl-CoA + Acetyl-CoA <=> CoA + 3-Oxotetradecanoyl-CoA (R03858, EC 2.3.1.16). Catalysed by acetyl-CoA acyltransferase 2: yip2; acetyl-CoA acyltransferase: Mtpbeta.
Step 9: Lauroyl-CoA <=> 2-trans-Dodecenoyl-CoA. Lauroyl-CoA + FAD <=> 2-trans-Dodecenoyl-CoA + FADH2 (R03857, EC 1.3.8.7). Catalysed by acyl-CoA dehydrogenase: Mcad.
Step 10: 2-trans-Dodecenoyl-CoA <=> (S)-3-Hydroxydodecanoyl-CoA. (S)-3-Hydroxydodecanoyl-CoA <=> 2-trans-Dodecenoyl-CoA + H2O (R04170, EC 4.2.1.17). Catalysed by enoyl-CoA hydratase: Echs1; enoyl-CoA hydratase / long-chain 3-hydroxyacyl-CoA dehydrogenase: Mtpalpha.
Step 11: (S)-3-Hydroxydodecanoyl-CoA <=> 3-Oxododecanoyl-CoA. (S)-3-Hydroxydodecanoyl-CoA + NAD+ <=> 3-Oxododecanoyl-CoA + NADH + H+ (R04741, EC 1.1.1.211). Catalysed by enoyl-CoA hydratase / long-chain 3-hydroxyacyl-CoA dehydrogenase: Mtpalpha.
Step 12: 3-Oxododecanoyl-CoA <=> Decanoyl-CoA + Acetyl-CoA. Decanoyl-CoA + Acetyl-CoA <=> CoA + 3-Oxododecanoyl-CoA (R04742, EC 2.3.1.16). Catalysed by acetyl-CoA acyltransferase 2: yip2; acetyl-CoA acyltransferase: Mtpbeta.
Step 13: Decanoyl-CoA <=> trans-Dec-2-enoyl-CoA. Decanoyl-CoA + FAD <=> trans-Dec-2-enoyl-CoA + FADH2 (R04754, EC 1.3.8.7). Catalysed by acyl-CoA dehydrogenase: Mcad.
Step 14: trans-Dec-2-enoyl-CoA <=> (S)-Hydroxydecanoyl-CoA. (S)-Hydroxydecanoyl-CoA <=> trans-Dec-2-enoyl-CoA + H2O (R04744, EC 4.2.1.17). Catalysed by enoyl-CoA hydratase: Echs1; enoyl-CoA hydratase / long-chain 3-hydroxyacyl-CoA dehydrogenase: Mtpalpha.
Step 15: (S)-Hydroxydecanoyl-CoA <=> 3-Oxodecanoyl-CoA. (S)-Hydroxydecanoyl-CoA + NAD+ <=> 3-Oxodecanoyl-CoA + NADH + H+ (R04743, EC 1.1.1.211). Catalysed by enoyl-CoA hydratase / long-chain 3-hydroxyacyl-CoA dehydrogenase: Mtpalpha.
Step 16: 3-Oxodecanoyl-CoA <=> Octanoyl-CoA + Acetyl-CoA. Octanoyl-CoA + Acetyl-CoA <=> CoA + 3-Oxodecanoyl-CoA (R03778, EC 2.3.1.16). Catalysed by acetyl-CoA acyltransferase 2: yip2; acetyl-CoA acyltransferase: Mtpbeta.
Step 17: Octanoyl-CoA <=> trans-Oct-2-enoyl-CoA. Octanoyl-CoA + FAD <=> trans-Oct-2-enoyl-CoA + FADH2 (R03777, EC 1.3.8.7). Catalysed by acyl-CoA dehydrogenase: Mcad.
Step 18: trans-Oct-2-enoyl-CoA <=> (S)-3-Hydroxyoctanoyl-CoA. (S)-3-Hydroxyoctanoyl-CoA <=> trans-Oct-2-enoyl-CoA + H2O (R04746, EC 4.2.1.17). Catalysed by enoyl-CoA hydratase: Echs1; enoyl-CoA hydratase / long-chain 3-hydroxyacyl-CoA dehydrogenase: Mtpalpha.
Step 19: (S)-3-Hydroxyoctanoyl-CoA <=> 3-Oxooctanoyl-CoA. (S)-3-Hydroxyoctanoyl-CoA + NAD+ <=> 3-Oxooctanoyl-CoA + NADH + H+ (R04745, EC 1.1.1.211). Catalysed by enoyl-CoA hydratase / long-chain 3-hydroxyacyl-CoA dehydrogenase: Mtpalpha.
Step 20: 3-Oxooctanoyl-CoA <=> Hexanoyl-CoA + Acetyl-CoA. Hexanoyl-CoA + Acetyl-CoA <=> CoA + 3-Oxooctanoyl-CoA (R04747, EC 2.3.1.16). Catalysed by acetyl-CoA acyltransferase 2: yip2; acetyl-CoA acyltransferase: Mtpbeta.
Step 21: Hexanoyl-CoA <=> trans-Hex-2-enoyl-CoA. Hexanoyl-CoA + FAD <=> trans-Hex-2-enoyl-CoA + FADH2 (R04751, EC 1.3.8.1, 1.3.8.5, 1.3.8.7). Catalysed by butyryl-CoA dehydrogenase: 116801500, 6606716, 6619028, Arc42 (6621004); acyl-CoA dehydrogenase: Mcad; short-chain 2-methylacyl-CoA dehydrogenase: 6618359.
Step 22: trans-Hex-2-enoyl-CoA <=> (S)-Hydroxyhexanoyl-CoA. (S)-Hydroxyhexanoyl-CoA <=> trans-Hex-2-enoyl-CoA + H2O (R04749, EC 4.2.1.17). Catalysed by enoyl-CoA hydratase: Echs1; enoyl-CoA hydratase / long-chain 3-hydroxyacyl-CoA dehydrogenase: Mtpalpha.
Step 23: (S)-Hydroxyhexanoyl-CoA <=> 3-Oxohexanoyl-CoA. (S)-Hydroxyhexanoyl-CoA + NAD+ <=> 3-Oxohexanoyl-CoA + NADH + H+ (R04748, EC 1.1.1.211). Catalysed by enoyl-CoA hydratase / long-chain 3-hydroxyacyl-CoA dehydrogenase: Mtpalpha.
Step 24: 3-Oxohexanoyl-CoA <=> Butanoyl-CoA + Acetyl-CoA. Acetyl-CoA + Butanoyl-CoA <=> CoA + 3-Oxohexanoyl-CoA (R01177, EC 2.3.1.16, 2.3.1.9). Catalysed by acetyl-CoA C-acetyltransferase: Acat2 (6610296), Acat1 (6620246); acetyl-CoA acyltransferase 2: yip2; acetyl-CoA acyltransferase: Mtpbeta.
Step 25: Butanoyl-CoA <=> Crotonoyl-CoA. Butanoyl-CoA + FAD <=> FADH2 + Crotonoyl-CoA (R01175, EC 1.3.8.1, 1.3.8.7). Catalysed by butyryl-CoA dehydrogenase: 116801500, 6606716, 6619028, Arc42; acyl-CoA dehydrogenase: Mcad; short-chain 2-methylacyl-CoA dehydrogenase: 6618359.
Step 26: Crotonoyl-CoA <=> (S)-3-Hydroxybutanoyl-CoA. (S)-3-Hydroxybutanoyl-CoA <=> Crotonoyl-CoA + H2O (R03026, EC 4.2.1.17). Catalysed by enoyl-CoA hydratase: Echs1; enoyl-CoA hydratase / long-chain 3-hydroxyacyl-CoA dehydrogenase: Mtpalpha.
Step 27: (S)-3-Hydroxybutanoyl-CoA <=> Acetoacetyl-CoA. Reaction R01975. No gene is listed for this step.
Step 28: Acetoacetyl-CoA <=> Acetyl-CoA. 2 Acetyl-CoA <=> CoA + Acetoacetyl-CoA (R00238, EC 2.3.1.16, 2.3.1.9). Catalysed by acetyl-CoA C-acetyltransferase: Acat2, Acat1; acetyl-CoA acyltransferase 2: yip2; acetyl-CoA acyltransferase: Mtpbeta.

Reaction sequence 3
Step 1: Acyl-CoA + Acetyl-CoA => 3-Oxoacyl-CoA. Acyl-CoA + Acetyl-CoA <=> CoA + 3-Oxoacyl-CoA (R00391, EC 2.3.1.16). Catalysed by acetyl-CoA acyltransferase 2: yip2; acetyl-CoA acyltransferase: Mtpbeta.
Step 2: 3-Oxoacyl-CoA => (3S)-3-Hydroxyacyl-CoA. (3S)-3-Hydroxyacyl-CoA + NAD+ <=> 3-Oxoacyl-CoA + NADH + H+ (R01778, EC 1.1.1.211). Catalysed by enoyl-CoA hydratase / long-chain 3-hydroxyacyl-CoA dehydrogenase: Mtpalpha.
Step 3: (3S)-3-Hydroxyacyl-CoA => trans-2,3-Dehydroacyl-CoA. (3S)-3-Hydroxyacyl-CoA <=> trans-2,3-Dehydroacyl-CoA + H2O (R02685, EC 4.2.1.17). Catalysed by enoyl-CoA hydratase: Echs1; enoyl-CoA hydratase / long-chain 3-hydroxyacyl-CoA dehydrogenase: Mtpalpha.
Step 4: trans-2,3-Dehydroacyl-CoA => Acyl-CoA. Acyl-CoA + NADP+ <=> trans-2,3-Dehydroacyl-CoA + NADPH + H+ (R07162, EC 1.3.1.38). Catalysed by mitochondrial enoyl-[acyl-carrier protein] reductase / trans-2-enoyl-CoA reductase: 6609062.
Step 5: From the substrate of step 1: Butanoyl-CoA + Acetyl-CoA <=> 3-Oxohexanoyl-CoA. Reaction R01177 (Acat2, Acat1, yip2, Mtpbeta), as in step 24 of reaction sequence 2.
Step 6: 3-Oxohexanoyl-CoA <=> (S)-Hydroxyhexanoyl-CoA. Reaction R04748 (Mtpalpha), as in step 23 of reaction sequence 2.
Step 7: (S)-Hydroxyhexanoyl-CoA <=> trans-Hex-2-enoyl-CoA. Reaction R04749 (Echs1, Mtpalpha), as in step 22 of reaction sequence 2.
Step 8: trans-Hex-2-enoyl-CoA <=> Hexanoyl-CoA. trans-Hex-2-enoyl-CoA + NADPH + H+ <=> Hexanoyl-CoA + NADP+ (R06985, EC 1.3.1.38). Catalysed by mitochondrial enoyl-[acyl-carrier protein] reductase / trans-2-enoyl-CoA reductase: 6609062.
Step 9: Hexanoyl-CoA + Acetyl-CoA <=> 3-Oxooctanoyl-CoA. Reaction R04747 (yip2, Mtpbeta), as in step 20 of reaction sequence 2.
Step 10: 3-Oxooctanoyl-CoA <=> (S)-3-Hydroxyoctanoyl-CoA. Reaction R04745 (Mtpalpha), as in step 19 of reaction sequence 2.
Step 11: (S)-3-Hydroxyoctanoyl-CoA <=> trans-Oct-2-enoyl-CoA. Reaction R04746 (Echs1, Mtpalpha), as in step 18 of reaction sequence 2.
Step 12: trans-Oct-2-enoyl-CoA <=> Octanoyl-CoA. Octanoyl-CoA + NADP+ <=> trans-Oct-2-enoyl-CoA + NADPH + H+ (R03776, EC 1.3.1.38). Catalysed by mitochondrial enoyl-[acyl-carrier protein] reductase / trans-2-enoyl-CoA reductase: 6609062.
Step 13: Octanoyl-CoA + Acetyl-CoA <=> 3-Oxodecanoyl-CoA. Reaction R03778 (yip2, Mtpbeta), as in step 16 of reaction sequence 2.
Step 14: 3-Oxodecanoyl-CoA <=> (S)-Hydroxydecanoyl-CoA. Reaction R04743 (Mtpalpha), as in step 15 of reaction sequence 2.
Step 15: (S)-Hydroxydecanoyl-CoA <=> trans-Dec-2-enoyl-CoA. Reaction R04744 (Echs1, Mtpalpha), as in step 14 of reaction sequence 2.
Step 16: trans-Dec-2-enoyl-CoA <=> Decanoyl-CoA. Decanoyl-CoA + NADP+ <=> trans-Dec-2-enoyl-CoA + NADPH + H+ (R04753, EC 1.3.1.38). Catalysed by mitochondrial enoyl-[acyl-carrier protein] reductase / trans-2-enoyl-CoA reductase: 6609062.
Step 17: Decanoyl-CoA + Acetyl-CoA <=> 3-Oxododecanoyl-CoA. Reaction R04742 (yip2, Mtpbeta), as in step 12 of reaction sequence 2.
Step 18: 3-Oxododecanoyl-CoA <=> (S)-3-Hydroxydodecanoyl-CoA. Reaction R04741 (Mtpalpha), as in step 11 of reaction sequence 2.
Step 19: (S)-3-Hydroxydodecanoyl-CoA <=> 2-trans-Dodecenoyl-CoA. Reaction R04170 (Echs1, Mtpalpha), as in step 10 of reaction sequence 2.
Step 20: 2-trans-Dodecenoyl-CoA <=> Lauroyl-CoA. Lauroyl-CoA + NADP+ <=> 2-trans-Dodecenoyl-CoA + NADPH + H+ (R03856, EC 1.3.1.38). Catalysed by mitochondrial enoyl-[acyl-carrier protein] reductase / trans-2-enoyl-CoA reductase: 6609062.
Step 21: Lauroyl-CoA + Acetyl-CoA <=> 3-Oxotetradecanoyl-CoA. Reaction R03858 (yip2, Mtpbeta), as in step 8 of reaction sequence 2.
Step 22: 3-Oxotetradecanoyl-CoA <=> (S)-3-Hydroxytetradecanoyl-CoA. Reaction R04739 (Mtpalpha), as in step 7 of reaction sequence 2.
Step 23: (S)-3-Hydroxytetradecanoyl-CoA <=> trans-Tetradec-2-enoyl-CoA. Reaction R04740 (Echs1, Mtpalpha), as in step 6 of reaction sequence 2.
Step 24: trans-Tetradec-2-enoyl-CoA <=> Tetradecanoyl-CoA. Tetradecanoyl-CoA + NADP+ <=> trans-Tetradec-2-enoyl-CoA + NADPH + H+ (R03989, EC 1.3.1.38). Catalysed by mitochondrial enoyl-[acyl-carrier protein] reductase / trans-2-enoyl-CoA reductase: 6609062.
Step 25: Tetradecanoyl-CoA + Acetyl-CoA <=> 3-Oxopalmitoyl-CoA. Reaction R03991 (yip2, Mtpbeta), as in step 4 of reaction sequence 2.
Step 26: 3-Oxopalmitoyl-CoA <=> (S)-3-Hydroxyhexadecanoyl-CoA. Reaction R04737 (Mtpalpha), as in step 3 of reaction sequence 2.
Step 27: (S)-3-Hydroxyhexadecanoyl-CoA <=> trans-Hexadec-2-enoyl-CoA. Reaction R04738 (Echs1, Mtpalpha), as in step 2 of reaction sequence 2.
Step 28: trans-Hexadec-2-enoyl-CoA <=> Palmitoyl-CoA. Palmitoyl-CoA + NADP+ <=> trans-Hexadec-2-enoyl-CoA + NADPH + H+ (R01278, EC 1.3.1.38). Catalysed by mitochondrial enoyl-[acyl-carrier protein] reductase / trans-2-enoyl-CoA reductase: 6609062.

Reaction sequence 4
Step 1: Dolichyl phosphate <=> N-Acetyl-D-glucosaminyldiphosphodolichol. UDP-N-acetyl-alpha-D-glucosamine + Dolichyl phosphate <=> UMP + N-Acetyl-D-glucosaminyldiphosphodolichol (R05969, EC 2.7.8.15). Catalysed by UDP-N-acetylglucosamine--dolichyl-phosphate N-acetylglucosaminephosphotransferase: Alg7 (6617808).
Step 2: N-Acetyl-D-glucosaminyldiphosphodolichol <=> N,N'-Chitobiosyldiphosphodolichol. UDP-N-acetyl-D-glucosamine + N-Acetyl-D-glucosaminyldiphosphodolichol <=> UDP + N,N'-Chitobiosyldiphosphodolichol (R05970, EC 2.4.1.141). Catalysed by beta-1,4-N-acetylglucosaminyltransferase: Alg13 (6612659); beta-1,4-N-acetylglucosaminyltransferase: Alg14 (116801949), 6620490, 6620494.
Step 3: N,N'-Chitobiosyldiphosphodolichol <=> (GlcNAc)2 (Man)1 (PP-Dol)1. GDP-D-mannose + N,N'-Chitobiosyldiphosphodolichol <=> GDP + G00003 (R05972, EC 2.4.1.142). Catalysed by beta-1,4-mannosyltransferase: Alg1 (6616677).
Step 4: (GlcNAc)2 (Man)1 (PP-Dol)1 <=> (GlcNAc)2 (Man)2 (PP-Dol)1. GDP-D-mannose + G00003 <=> GDP + G00004 (R05973, EC 2.4.1.132). Catalysed by alpha-1,3/alpha-1,6-mannosyltransferase: Alg2 (6610565).
Step 5: (GlcNAc)2 (Man)2 (PP-Dol)1 <=> (GlcNAc)2 (Man)3 (PP-Dol)1. GDP-D-mannose + G00004 <=> GDP + G00005 (R06238, EC 2.4.1.257). Catalysed by alpha-1,3/alpha-1,6-mannosyltransferase: Alg2.
Step 6: (GlcNAc)2 (Man)3 (PP-Dol)1 <=> (GlcNAc)2 (Man)4 (PP-Dol)1. G00005 + GDP-D-mannose <=> G10526 + GDP (R06127, EC 2.4.1.131). Catalysed by alpha-1,2-mannosyltransferase: Alg11 (6616481).
Step 7: (GlcNAc)2 (Man)4 (PP-Dol)1 <=> (GlcNAc)2 (Man)5 (PP-Dol)1. G10526 + GDP-D-mannose <=> G00006 + GDP (R06128, EC 2.4.1.131). Catalysed by alpha-1,2-mannosyltransferase: Alg11.
Step 8: (GlcNAc)2 (Man)5 (PP-Dol)1 <=> (GlcNAc)2 (Man)6 (PP-Dol)1. Dolichyl phosphate D-mannose + G00006 <=> Dolichyl phosphate + G10595 (R06258, EC 2.4.1.258). Catalysed by alpha-1,3-mannosyltransferase: Alg3 (6615760).
Step 9: (GlcNAc)2 (Man)6 (PP-Dol)1 <=> (GlcNAc)2 (Man)7 (PP-Dol)1. Dolichyl phosphate D-mannose + G10595 <=> Dolichyl phosphate + G10596 (R06259, EC 2.4.1.259). Catalysed by alpha-1,2-mannosyltransferase: Alg9 (6619679).
Step 10: (GlcNAc)2 (Man)7 (PP-Dol)1 <=> (GlcNAc)2 (Man)8 (PP-Dol)1. Dolichyl phosphate D-mannose + G10596 <=> Dolichyl phosphate + G10597 (R06260, EC 2.4.1.260). Catalysed by alpha-1,6-mannosyltransferase: Alg12 (6607047).
Step 11: (GlcNAc)2 (Man)8 (PP-Dol)1 <=> (GlcNAc)2 (Man)9 (PP-Dol)1. Dolichyl phosphate D-mannose + G10597 <=> Dolichyl phosphate + G00007 (R06261, EC 2.4.1.261). Catalysed by alpha-1,2-mannosyltransferase: Alg9.
Step 12: From the substrate of step 1: Dolichyl phosphate <=> Dolichyl beta-D-glucosyl phosphate. UDP-glucose + Dolichyl phosphate <=> UDP + Dolichyl beta-D-glucosyl phosphate (R01005, EC 2.4.1.117). Catalysed by dolichyl-phosphate beta-glucosyltransferase: wol (6611650).
Step 13: Dolichyl beta-D-glucosyl phosphate + (GlcNAc)2 (Man)9 (PP-Dol)1 <=> (Glc)1 (GlcNAc)2 (Man)9 (PP-Dol)1. Dolichyl D-glucosyl phosphate + G00007 <=> Dolichyl phosphate + G10598 (R06262, EC 2.4.1.267). Catalysed by alpha-1,3-glucosyltransferase: gny (6611982).
Step 14: (Glc)1 (GlcNAc)2 (Man)9 (PP-Dol)1 <=> (Glc)2 (GlcNAc)2 (Man)9 (PP-Dol)1. Dolichyl D-glucosyl phosphate + G10598 <=> Dolichyl phosphate + G10599 (R06263, EC 2.4.1.265). Catalysed by alpha-1,3-glucosyltransferase: xit (6612201).
Step 15: (Glc)2 (GlcNAc)2 (Man)9 (PP-Dol)1 <=> (Glc)3 (GlcNAc)2 (Man)9 (PP-Dol)1. Dolichyl D-glucosyl phosphate + G10599 <=> Dolichyl phosphate + G00008 (R06264, EC 2.4.1.256). Catalysed by alpha-1,2-glucosyltransferase: Alg10 (6605240).

Reaction sequence 5
Step 1: Acetyl-CoA + Oxaloacetate <=> Citrate. Citrate + CoA <=> Acetyl-CoA + H2O + Oxaloacetate (R00351, EC 2.3.3.1). Catalysed by citrate synthase: 6606732, kdn (6612276).
Step 2: Citrate <=> Isocitrate. Citrate <=> cis-Aconitate + H2O (R01325, EC 4.2.1.3). Catalysed by aconitate hydratase: mAcon2 (6606885), Irp-1B (6606951), Irp-1A (6607484), mAcon1 (6618254). Then: Isocitrate <=> cis-Aconitate + H2O (R01900, EC 4.2.1.3). Catalysed by aconitate hydratase: mAcon2, Irp-1B, Irp-1A, mAcon1. Alternatively: Citrate <=> Isocitrate (R01324, EC 4.2.1.3). Catalysed by aconitate hydratase: mAcon2, Irp-1B, Irp-1A, mAcon1.
Step 3: Isocitrate <=> 2-Oxoglutarate. Isocitrate + NADP+ <=> Oxalosuccinate + NADPH + H+ (R01899, EC 1.1.1.42). Catalysed by isocitrate dehydrogenase: Idh (6604868). Then: Oxalosuccinate <=> 2-Oxoglutarate + CO2 (R00268, EC 1.1.1.42). Catalysed by isocitrate dehydrogenase: Idh. Alternatively: Isocitrate + NADP+ <=> 2-Oxoglutarate + CO2 + NADPH + H+ (R00267, EC 1.1.1.42). Catalysed by isocitrate dehydrogenase: Idh. Alternatively: Isocitrate + NAD+ <=> 2-Oxoglutarate + CO2 + NADH + H+ (R00709, EC 1.1.1.41). Catalysed by isocitrate dehydrogenase (NAD+): 116800930, Idh3b (6607364), Idh3a (6615000), Idh3g (6616957), 6618809.
Step 4: 2-Oxoglutarate + Enzyme N6-(lipoyl)lysine => [Dihydrolipoyllysine-residue succinyltransferase] S-succinyldihydrolipoyllysine. 2-Oxoglutarate + Thiamin diphosphate <=> 3-Carboxy-1-hydroxypropyl-ThPP + CO2 (R00621, EC 1.2.4.2). Catalysed by 2-oxoglutarate dehydrogenase E1 component: Ogdh (6606038), 6610352. Then: 3-Carboxy-1-hydroxypropyl-ThPP + Enzyme N6-(lipoyl)lysine <=> [Dihydrolipoyllysine-residue succinyltransferase] S-succinyldihydrolipoyllysine + Thiamin diphosphate (R03316, EC 1.2.4.2). Catalysed by 2-oxoglutarate dehydrogenase E1 component: Ogdh, 6610352. Alternatively: 2-Oxoglutarate + Enzyme N6-(lipoyl)lysine <=> [Dihydrolipoyllysine-residue succinyltransferase] S-succinyldihydrolipoyllysine + CO2 (R01700, EC 1.2.4.2). Catalysed by 2-oxoglutarate dehydrogenase E1 component: Ogdh, 6610352.
Step 5: [Dihydrolipoyllysine-residue succinyltransferase] S-succinyldihydrolipoyllysine => Succinyl-CoA + Enzyme N6-(dihydrolipoyl)lysine. Succinyl-CoA + Enzyme N6-(dihydrolipoyl)lysine <=> CoA + [Dihydrolipoyllysine-residue succinyltransferase] S-succinyldihydrolipoyllysine (R02570, EC 2.3.1.61). Catalysed by 2-oxoglutarate dehydrogenase E2 component (dihydrolipoamide succinyltransferase): 6606842.
Step 6: Enzyme N6-(dihydrolipoyl)lysine <=> Enzyme N6-(lipoyl)lysine. Enzyme N6-(dihydrolipoyl)lysine + NAD+ <=> Enzyme N6-(lipoyl)lysine + NADH + H+ (R07618, EC 1.8.1.4). Catalysed by dihydrolipoyl dehydrogenase: 6606140.
Step 7: Succinyl-CoA <=> Succinate. GTP + Succinate + CoA <=> GDP + Orthophosphate + Succinyl-CoA (R00432, EC 6.2.1.4). Catalysed by succinyl-CoA synthetase alpha subunit: Scsalpha1 (6610664), Scsalpha2 (6619069); succinyl-CoA synthetase beta subunit: ScsbetaA (6607182), ScsbetaG (6610885). Alternatively: ITP + Succinate + CoA <=> IDP + Orthophosphate + Succinyl-CoA (R00727, EC 6.2.1.4). Catalysed by succinyl-CoA synthetase alpha subunit: Scsalpha1, Scsalpha2; succinyl-CoA synthetase beta subunit: ScsbetaA, ScsbetaG.
Step 8: Succinate <=> Fumarate. Quinone + Succinate <=> Hydroquinone + Fumarate (R02164, EC 1.3.5.1). Catalysed by succinate dehydrogenase (ubiquinone) flavoprotein subunit: SdhAL (6605366), SdhA (6609931); succinate dehydrogenase (ubiquinone) iron-sulfur subunit: SdhB (6607896), SdhBL (6614931); succinate dehydrogenase (ubiquinone) cytochrome b560 subunit: SdhC (6606868); succinate dehydrogenase (ubiquinone) membrane anchor subunit: SdhD (6607622).
Step 9: Fumarate <=> (S)-Malate. (S)-Malate <=> Fumarate + H2O (R01082, EC 4.2.1.2). Catalysed by fumarate hydratase, class II: Fum4 (116800634), Fum3 (6605270), Fum2 (6612240), Fum1 (6612241).
Step 10: (S)-Malate <=> Oxaloacetate. (S)-Malate + NAD+ <=> Oxaloacetate + NADH + H+ (R00342, EC 1.1.1.37). Catalysed by malate dehydrogenase: Mdh1 (6611987); malate dehydrogenase: 6605514, 6605515, Mdh2 (6616638).

Reaction sequence 6
Step 1: beta-D-Glucose 6-phosphate <=> D-Glucono-1,5-lactone 6-phosphate. beta-D-Glucose 6-phosphate + NADP+ <=> D-Glucono-1,5-lactone 6-phosphate + NADPH + H+ (R02736, EC 1.1.1.363, 1.1.1.49). Catalysed by glucose-6-phosphate 1-dehydrogenase: Zw (6615036), 6616532. Alternatively: beta-D-Glucose 6-phosphate + NAD+ <=> D-Glucono-1,5-lactone 6-phosphate + NADH + H+ (R10907, EC 1.1.1.363). Catalysed by glucose-6-phosphate 1-dehydrogenase: Zw, 6616532.
Step 2: D-Glucono-1,5-lactone 6-phosphate <=> 6-Phospho-D-gluconate. D-Glucono-1,5-lactone 6-phosphate + H2O <=> 6-Phospho-D-gluconate (R02035, EC 3.1.1.31). Catalysed by 6-phosphogluconolactonase: Pgls (6617593).
Step 3: 6-Phospho-D-gluconate <=> D-Ribulose 5-phosphate. 6-Phospho-D-gluconate + NADP+ <=> D-Ribulose 5-phosphate + CO2 + NADPH + H+ (R01528, EC 1.1.1.44). Catalysed by 6-phosphogluconate dehydrogenase: Pgd (6616093). Alternatively: 6-Phospho-D-gluconate + NAD+ <=> D-Ribulose 5-phosphate + CO2 + NADH + H+ (R10221, EC 1.1.1.343). Catalysed by 6-phosphogluconate dehydrogenase: Pgd.
Step 4: D-Ribulose 5-phosphate <=> D-Xylulose 5-phosphate (R01529, EC 5.1.3.1). Catalysed by ribulose-phosphate 3-epimerase: Rpe (6608019).
Step 5: From the product of step 3: D-Ribulose 5-phosphate <=> D-Ribose 5-phosphate. D-Ribose 5-phosphate <=> D-Ribulose 5-phosphate (R01056, EC 5.3.1.6). Catalysed by ribose 5-phosphate isomerase A: Rpi (6615692).
Step 6: D-Ribose 5-phosphate + D-Xylulose 5-phosphate <=> Sedoheptulose 7-phosphate + D-Glyceraldehyde 3-phosphate. Sedoheptulose 7-phosphate + D-Glyceraldehyde 3-phosphate <=> D-Ribose 5-phosphate + D-Xylulose 5-phosphate (R01641, EC 2.2.1.1). Catalysed by transketolase: 6607230, 6618300.
Step 7: Sedoheptulose 7-phosphate + D-Glyceraldehyde 3-phosphate <=> D-Erythrose 4-phosphate + D-Fructose 6-phosphate (R08575, EC 2.2.1.2). Catalysed by transaldolase: Taldo (6615809).

This pathway is Metabolic pathways - Drosophila sechellia.
KEGG pathway dse01100
Class: Pathway map
